A KEGG organism pathway
Organism: Staphylococcus lutrae (Prokaryotes > Bacteria > Bacilli > Staphylococcus) (part 2 of 6)
The steps and any description are KEGG's general ones. This genome's genes are matched to them by orthology.

Reaction sequence 10:
Step 3: 2-Succinyl-5-enolpyruvyl-6-hydroxy-3-cyclohexene-1-carboxylate <=> (1R,6R)-6-Hydroxy-2-succinylcyclohexa-2,4-diene-1-carboxylate. 2-Succinyl-5-enolpyruvyl-6-hydroxy-3-cyclohexene-1-carboxylate <=> (1R,6R)-6-Hydroxy-2-succinylcyclohexa-2,4-diene-1-carboxylate + Pyruvate (R08166, EC 4.2.99.20). Catalysed by 2-succinyl-6-hydroxy-2,4-cyclohexadiene-1-carboxylate synthase: B5P37_09245.
Step 4: (1R,6R)-6-Hydroxy-2-succinylcyclohexa-2,4-diene-1-carboxylate <=> 2-Succinylbenzoate. 2-Succinylbenzoate + H2O <=> (1R,6R)-6-Hydroxy-2-succinylcyclohexa-2,4-diene-1-carboxylate (R04031, EC 4.2.1.113). Catalysed by o-succinylbenzoate synthase: B5P37_01225.
Step 5: 2-Succinylbenzoate <=> 2-Succinylbenzoyl-CoA. ATP + 2-Succinylbenzoate + CoA <=> AMP + Diphosphate + 2-Succinylbenzoyl-CoA (R04030, EC 6.2.1.26). Catalysed by o-succinylbenzoate---CoA ligase: B5P37_01230.
Step 6: 2-Succinylbenzoyl-CoA <=> 1,4-Dihydroxy-2-naphthoyl-CoA. 2-Succinylbenzoyl-CoA <=> 1,4-Dihydroxy-2-naphthoyl-CoA + H2O (R07263, EC 4.1.3.36). Catalysed by naphthoate synthase: B5P37_09250.
Step 7: 1,4-Dihydroxy-2-naphthoyl-CoA <=> 1,4-Dihydroxy-2-naphthoate. 1,4-Dihydroxy-2-naphthoyl-CoA + H2O <=> 1,4-Dihydroxy-2-naphthoate + CoA (R07262, EC 3.1.2.28). Catalysed by 1,4-dihydroxy-2-naphthoyl-CoA hydrolase: B5P37_08705.
Step 8: 1,4-Dihydroxy-2-naphthoate + all-trans-Polyprenyl diphosphate <=> Demethylmenaquinol. all-trans-Polyprenyl diphosphate + 1,4-Dihydroxy-2-naphthoate <=> Demethylmenaquinol + Diphosphate + CO2 (R10757, EC 2.5.1.74). Catalysed by 1,4-dihydroxy-2-naphthoate polyprenyltransferase: B5P37_09230.
Step 9: Demethylmenaquinol <=> Menaquinol. Demethylmenaquinol + S-Adenosyl-L-methionine <=> Menaquinol + S-Adenosyl-L-homocysteine (R09736, EC 2.1.1.163). Catalysed by demethylmenaquinone methyltransferase / 2-methoxy-6-polyprenyl-1,4-benzoquinol methylase: B5P37_11410.

Reaction sequence 11:
Step 1: L-Glutamyl-tRNA(Glu) <=> (S)-4-Amino-5-oxopentanoate. L-Glutamyl-tRNA(Glu) + NADPH + H+ <=> (S)-4-Amino-5-oxopentanoate + tRNA(Glu) + NADP+ (R04109, EC 1.2.1.70). Catalysed by glutamyl-tRNA reductase: B5P37_00655.
Step 2: (S)-4-Amino-5-oxopentanoate <=> 5-Aminolevulinate. 5-Aminolevulinate <=> (S)-4-Amino-5-oxopentanoate (R02272, EC 5.4.3.8). Catalysed by glutamate-1-semialdehyde 2,1-aminomutase: B5P37_00630, B5P37_01740.
Step 3: 5-Aminolevulinate <=> Porphobilinogen. 2 5-Aminolevulinate <=> Porphobilinogen + 2 H2O (R00036, EC 4.2.1.24). Catalysed by porphobilinogen synthase: B5P37_00635.
Step 4: Porphobilinogen <=> Hydroxymethylbilane. 4 Porphobilinogen + H2O <=> Hydroxymethylbilane + 4 Ammonia (R00084, EC 2.5.1.61). Catalysed by hydroxymethylbilane synthase: B5P37_00645.
Step 5: Hydroxymethylbilane <=> Uroporphyrinogen III. Hydroxymethylbilane <=> Uroporphyrinogen III + H2O (R03165, EC 4.2.1.75). Catalysed by uroporphyrinogen-III synthase: B5P37_00640.
Step 6: Uroporphyrinogen III <=> Coproporphyrinogen III. Uroporphyrinogen III <=> Coproporphyrinogen III + 4 CO2 (R03197, EC 4.1.1.37). Catalysed by uroporphyrinogen decarboxylase: B5P37_01390.
Step 7: Coproporphyrinogen III <=> Coproporphyrin III. Coproporphyrinogen III + 3 Oxygen <=> Coproporphyrin III + 3 Hydrogen peroxide (R04178, EC 1.3.3.15). Catalysed by protoporphyrinogen/coproporphyrinogen III oxidase: B5P37_01380.
Step 8: Coproporphyrin III <=> Fe-coproporphyrin III. Fe-coproporphyrin III + 2 H+ <=> Coproporphyrin III + Fe2+ (R11329, EC 4.99.1.9). Catalysed by protoporphyrin/coproporphyrin ferrochelatase: B5P37_01385.
Step 9: Fe-coproporphyrin III <=> Heme. Fe-coproporphyrin III + 2 Hydrogen peroxide <=> Heme + 2 CO2 + 4 H2O (R11522, EC 1.3.98.5). Catalysed by hydrogen peroxide-dependent heme synthase: B5P37_07385.

Reaction sequence 12:
Step 1: ADP <=> dADP. dADP + Thioredoxin disulfide + H2O <=> Thioredoxin + ADP (R02017, EC 1.17.4.1). Catalysed by ribonucleoside-diphosphate reductase alpha chain: B5P37_08045; ribonucleoside-diphosphate reductase beta chain: B5P37_08050.
Step 2: dADP <=> dATP. ATP + dADP <=> ADP + dATP (R01137, EC 2.7.4.6). Catalysed by nucleoside-diphosphate kinase: B5P37_11400.
Step 3: New starting compound: GDP <=> dGDP. dGDP + Thioredoxin disulfide + H2O <=> GDP + Thioredoxin (R02019, EC 1.17.4.1). Catalysed by ribonucleoside-diphosphate reductase alpha chain: B5P37_08045; ribonucleoside-diphosphate reductase beta chain: B5P37_08050.
Step 4: dGDP <=> dGTP. ATP + dGDP <=> ADP + dGTP (R01857, EC 2.7.4.6). Catalysed by nucleoside-diphosphate kinase: B5P37_11400.
Step 5: New starting compound: CDP <=> dCDP. dCDP + Thioredoxin disulfide + H2O <=> Thioredoxin + CDP (R02024, EC 1.17.4.1). Catalysed by ribonucleoside-diphosphate reductase alpha chain: B5P37_08045; ribonucleoside-diphosphate reductase beta chain: B5P37_08050.
Step 6: dCDP <=> dCTP. ATP + dCDP <=> ADP + dCTP (R02326, EC 2.7.4.6). Catalysed by nucleoside-diphosphate kinase: B5P37_11400.
Step 7: New starting compound: UDP <=> dUDP. dUDP + Thioredoxin disulfide + H2O <=> Thioredoxin + UDP (R02018, EC 1.17.4.1). Catalysed by ribonucleoside-diphosphate reductase alpha chain: B5P37_08045; ribonucleoside-diphosphate reductase beta chain: B5P37_08050.
Step 8: dUDP <=> dUTP. ATP + dUDP <=> ADP + dUTP (R02331, EC 2.7.4.6). Catalysed by nucleoside-diphosphate kinase: B5P37_11400.

Reaction sequence 13:
Step 1: L-Glutamyl-tRNA(Glu) <=> (S)-4-Amino-5-oxopentanoate. Reaction R04109 (B5P37_00655), as in step 1 of reaction sequence 11.
Step 2: (S)-4-Amino-5-oxopentanoate <=> 5-Aminolevulinate. Reaction R02272 (B5P37_00630, B5P37_01740), as in step 2 of reaction sequence 11.
Step 3: 5-Aminolevulinate <=> Porphobilinogen. Reaction R00036 (B5P37_00635), as in step 3 of reaction sequence 11.
Step 4: Porphobilinogen <=> Hydroxymethylbilane. Reaction R00084 (B5P37_00645), as in step 4 of reaction sequence 11.
Step 5: Hydroxymethylbilane <=> Uroporphyrinogen III. Reaction R03165 (B5P37_00640), as in step 5 of reaction sequence 11.
Step 6: Uroporphyrinogen III <=> Precorrin 2. 2 S-Adenosyl-L-methionine + Uroporphyrinogen III <=> 2 S-Adenosyl-L-homocysteine + Precorrin 2 (R03194, EC 2.1.1.107). Catalysed by uroporphyrin-III C-methyltransferase: B5P37_04085.
Step 7: Precorrin 2 <=> Sirohydrochlorin. Precorrin 2 + NAD+ <=> Sirohydrochlorin + NADH + H+ (R03947, EC 1.3.1.76). Catalysed by precorrin-2 dehydrogenase: B5P37_04100.
Step 8: Sirohydrochlorin <=> Siroheme. Siroheme + 2 H+ <=> Fe2+ + Sirohydrochlorin (R02864, EC 4.99.1.4). Catalysed by sirohydrochlorin ferrochelatase: B5P37_04105.

Reaction sequence 14:
Step 1: GTP <=> Formamidopyrimidine nucleoside triphosphate. Reaction R00428 (B5P37_07270), as in step 1 of reaction sequence 3.
Step 2: Formamidopyrimidine nucleoside triphosphate <=> 2,5-Diaminopyrimidine nucleoside triphosphate. Reaction R05046 (B5P37_07270), as in step 2 of reaction sequence 3.
Step 3: 2,5-Diaminopyrimidine nucleoside triphosphate <=> 2,5-Diamino-6-(5'-triphosphoryl-3',4'-trihydroxy-2'-oxopentyl)-amino-4-oxopyrimidine. Reaction R05048 (B5P37_07270), as in step 3 of reaction sequence 3.
Step 4: 2,5-Diamino-6-(5'-triphosphoryl-3',4'-trihydroxy-2'-oxopentyl)-amino-4-oxopyrimidine <=> 7,8-Dihydroneopterin 3'-triphosphate. Reaction R04639 (B5P37_07270), as in step 4 of reaction sequence 3.
Step 5: 7,8-Dihydroneopterin 3'-triphosphate <=> 6-Carboxy-5,6,7,8-tetrahydropterin. 7,8-Dihydroneopterin 3'-triphosphate + H2O <=> 6-Carboxy-5,6,7,8-tetrahydropterin + Acetaldehyde + Triphosphate (R09959, EC 4.1.2.50). Catalysed by 6-pyruvoyltetrahydropterin/6-carboxytetrahydropterin synthase: B5P37_07945.
Step 6: 6-Carboxy-5,6,7,8-tetrahydropterin <=> 7-Carboxy-7-carbaguanine. 6-Carboxy-5,6,7,8-tetrahydropterin <=> 7-Carboxy-7-carbaguanine + Ammonia (R10002, EC 4.3.99.3). Catalysed by 7-carboxy-7-deazaguanine synthase: B5P37_07940.
Step 7: 7-Carboxy-7-carbaguanine <=> 7-Cyano-7-carbaguanine. 2 ATP + Ammonia + 7-Carboxy-7-carbaguanine <=> 2 AMP + 2 Diphosphate + 7-Cyano-7-carbaguanine (R09978, EC 6.3.4.20). Catalysed by 7-cyano-7-deazaguanine synthase: B5P37_07950.
Step 8: 7-Cyano-7-carbaguanine <=> 7-Aminomethyl-7-carbaguanine. 7-Aminomethyl-7-carbaguanine + 2 NADP+ <=> 7-Cyano-7-carbaguanine + 2 NADPH + 2 H+ (R07605, EC 1.7.1.13). Catalysed by 7-cyano-7-deazaguanine reductase: B5P37_08030.

Reaction sequence 15:
Step 1: Phosphoenolpyruvate + D-Erythrose 4-phosphate <=> 2-Dehydro-3-deoxy-D-arabino-heptonate 7-phosphate. Phosphoenolpyruvate + D-Erythrose 4-phosphate + H2O <=> 2-Dehydro-3-deoxy-D-arabino-heptonate 7-phosphate + Orthophosphate (R01826, EC 2.5.1.54). Catalysed by 3-deoxy-7-phosphoheptulonate synthase / chorismate mutase: B5P37_00970.
Step 2: 2-Dehydro-3-deoxy-D-arabino-heptonate 7-phosphate <=> 3-Dehydroquinate. 2-Dehydro-3-deoxy-D-arabino-heptonate 7-phosphate <=> 3-Dehydroquinate + Orthophosphate (R03083, EC 4.2.3.4). Catalysed by 3-dehydroquinate synthase: B5P37_11390.
Step 3: 3-Dehydroquinate <=> 3-Dehydroshikimate. 3-Dehydroquinate <=> 3-Dehydroshikimate + H2O (R03084, EC 4.2.1.10). Catalysed by 3-dehydroquinate dehydratase I: B5P37_08455.
Step 4: 3-Dehydroshikimate <=> Shikimate. Shikimate + NADP+ <=> 3-Dehydroshikimate + NADPH + H+ (R02413, EC 1.1.1.25). Catalysed by shikimate dehydrogenase: B5P37_00335.
Step 5: Shikimate <=> Shikimate 3-phosphate. ATP + Shikimate <=> ADP + Shikimate 3-phosphate (R02412, EC 2.7.1.71). Catalysed by shikimate kinase: B5P37_00015.
Step 6: Shikimate 3-phosphate <=> 5-O-(1-Carboxyvinyl)-3-phosphoshikimate. Phosphoenolpyruvate + Shikimate 3-phosphate <=> Orthophosphate + 5-O-(1-Carboxyvinyl)-3-phosphoshikimate (R03460, EC 2.5.1.19). Catalysed by 3-phosphoshikimate 1-carboxyvinyltransferase: B5P37_11385.
Step 7: 5-O-(1-Carboxyvinyl)-3-phosphoshikimate <=> Chorismate. 5-O-(1-Carboxyvinyl)-3-phosphoshikimate <=> Chorismate + Orthophosphate (R01714, EC 4.2.3.5). Catalysed by chorismate synthase: B5P37_11395.

Reaction sequence 16:
Step 1: L-Serine <=> O-Phospho-L-serine. ATP + L-Serine <=> ADP + O-Phospho-L-serine (R12344, EC 2.7.1.225). Catalysed by L-serine kinase (ATP) / ParB family transcriptional regulator, heme-responsive regulator: B5P37_07630.
Step 2: O-Phospho-L-serine <=> N-[(2S)-2-Amino-2-carboxyethyl]-L-glutamate. O-Phospho-L-serine + L-Glutamate <=> N-[(2S)-2-Amino-2-carboxyethyl]-L-glutamate + Orthophosphate (R11705, EC 2.5.1.140). Catalysed by N-(2-amino-2-carboxyethyl)-L-glutamate synthase: B5P37_07590.
Step 3: N-[(2S)-2-Amino-2-carboxyethyl]-L-glutamate <=> L-2,3-Diaminopropanoate. N-[(2S)-2-Amino-2-carboxyethyl]-L-glutamate + NAD+ + H2O <=> 2-Oxoglutarate + L-2,3-Diaminopropanoate + NADH + H+ (R11655, EC 1.5.1.51). Catalysed by N-[(2S)-2-amino-2-carboxyethyl]-L-glutamate dehydrogenase: B5P37_07595.
Step 4: L-2,3-Diaminopropanoate + Citrate <=> 2-[(L-Alanin-3-ylcarbamoyl)methyl]-2-hydroxybutanedioate. ATP + L-2,3-Diaminopropanoate + Citrate <=> AMP + Diphosphate + 2-[(L-Alanin-3-ylcarbamoyl)methyl]-2-hydroxybutanedioate (R12308, EC 6.3.2.54). Catalysed by L-2,3-diaminopropanoate---citrate ligase: B5P37_07610.
Step 5: 2-[(L-Alanin-3-ylcarbamoyl)methyl]-2-hydroxybutanedioate <=> 2-[(2-Aminoethylcarbamoyl)methyl]-2-hydroxybutanedioate. 2-[(L-Alanin-3-ylcarbamoyl)methyl]-2-hydroxybutanedioate <=> 2-[(2-Aminoethylcarbamoyl)methyl]-2-hydroxybutanedioate + CO2 (R12309, EC 4.1.1.117). Catalysed by 2-[(L-alanin-3-ylcarbamoyl)methyl]-2-hydroxybutanedioate decarboxylase: B5P37_07625.
Step 6: 2-[(2-Aminoethylcarbamoyl)methyl]-2-hydroxybutanedioate <=> 2-[(L-Alanin-3-ylcarbamoyl)methyl]-3-(2-aminoethylcarbamoyl)-2-hydroxypropanoate. ATP + 2-[(2-Aminoethylcarbamoyl)methyl]-2-hydroxybutanedioate + L-2,3-Diaminopropanoate <=> AMP + Diphosphate + 2-[(L-Alanin-3-ylcarbamoyl)methyl]-3-(2-aminoethylcarbamoyl)-2-hydroxypropanoate (R12311, EC 6.3.2.55). Catalysed by 2-[(L-alanin-3-ylcarbamoyl)methyl]-3-(2-aminoethylcarbamoyl)-2-hydroxypropanoate/diaminobutyryl-citryl-ethanolamine synthase: B5P37_07615.
Step 7: 2-[(L-Alanin-3-ylcarbamoyl)methyl]-3-(2-aminoethylcarbamoyl)-2-hydroxypropanoate <=> Staphyloferrin B. ATP + 2-[(L-Alanin-3-ylcarbamoyl)methyl]-3-(2-aminoethylcarbamoyl)-2-hydroxypropanoate + 2-Oxoglutarate <=> AMP + Diphosphate + Staphyloferrin B (R12312, EC 6.3.2.56). Catalysed by staphyloferrin B/achromobactin synthase: B5P37_07600.

Reaction sequence 17:
Step 1: D-Fructose 6-phosphate <=> D-Glucosamine 6-phosphate. L-Glutamine + D-Fructose 6-phosphate <=> L-Glutamate + D-Glucosamine 6-phosphate (R00768, EC 2.6.1.16). Catalysed by glutamine---fructose-6-phosphate transaminase (isomerizing): B5P37_02735.
Step 2: D-Glucosamine 6-phosphate <=> alpha-D-Glucosamine 1-phosphate. alpha-D-Glucosamine 1-phosphate <=> D-Glucosamine 6-phosphate (R02060, EC 5.4.2.10). Catalysed by phosphoglucosamine mutase: B5P37_02760.
Step 3: alpha-D-Glucosamine 1-phosphate <=> N-Acetyl-alpha-D-glucosamine 1-phosphate. Acetyl-CoA + alpha-D-Glucosamine 1-phosphate <=> CoA + N-Acetyl-alpha-D-glucosamine 1-phosphate (R05332, EC 2.3.1.157). Catalysed by bifunctional UDP-N-acetylglucosamine pyrophosphorylase / glucosamine-1-phosphate N-acetyltransferase: B5P37_06795.
Step 4: N-Acetyl-alpha-D-glucosamine 1-phosphate <=> UDP-N-acetyl-alpha-D-glucosamine. UTP + N-Acetyl-alpha-D-glucosamine 1-phosphate <=> Diphosphate + UDP-N-acetyl-alpha-D-glucosamine (R00416, EC 2.7.7.23). Catalysed by bifunctional UDP-N-acetylglucosamine pyrophosphorylase / glucosamine-1-phosphate N-acetyltransferase: B5P37_06795.
Step 5: UDP-N-acetyl-alpha-D-glucosamine <=> UDP-N-acetyl-3-(1-carboxyvinyl)-D-glucosamine. Phosphoenolpyruvate + UDP-N-acetyl-alpha-D-glucosamine <=> UDP-N-acetyl-3-(1-carboxyvinyl)-D-glucosamine + Orthophosphate (R00660, EC 2.5.1.7). Catalysed by UDP-N-acetylglucosamine 1-carboxyvinyltransferase: B5P37_02510, B5P37_02630.
Step 6: UDP-N-acetyl-3-(1-carboxyvinyl)-D-glucosamine <=> UDP-N-acetylmuramate. UDP-N-acetylmuramate + NAD+ <=> UDP-N-acetyl-3-(1-carboxyvinyl)-D-glucosamine + NADH + H+ (R03191, EC 1.3.1.98). Catalysed by UDP-N-acetylmuramate dehydrogenase: B5P37_08060. Alternatively: UDP-N-acetylmuramate + NADP+ <=> UDP-N-acetyl-3-(1-carboxyvinyl)-D-glucosamine + NADPH + H+ (R03192, EC 1.3.1.98). Catalysed by UDP-N-acetylmuramate dehydrogenase: B5P37_08060.

Reaction sequence 18:
Step 1: Chorismate <=> Anthranilate. Chorismate + Ammonia <=> Anthranilate + Pyruvate + H2O (R00985, EC 4.1.3.27). Catalysed by anthranilate synthase component I: B5P37_04320; anthranilate synthase component II: B5P37_04315. Alternatively: Chorismate + L-Glutamine <=> Anthranilate + Pyruvate + L-Glutamate (R00986, EC 4.1.3.27). Catalysed by anthranilate synthase component I: B5P37_04320; anthranilate synthase component II: B5P37_04315.
Step 2: Anthranilate <=> N-(5-Phospho-D-ribosyl)anthranilate. N-(5-Phospho-D-ribosyl)anthranilate + Diphosphate <=> Anthranilate + 5-Phospho-alpha-D-ribose 1-diphosphate (R01073, EC 2.4.2.18). Catalysed by anthranilate phosphoribosyltransferase: B5P37_04310.
Step 3: N-(5-Phospho-D-ribosyl)anthranilate <=> 1-(2-Carboxyphenylamino)-1-deoxy-D-ribulose 5-phosphate (R03509, EC 5.3.1.24). Catalysed by phosphoribosylanthranilate isomerase: B5P37_04300.
Step 4: 1-(2-Carboxyphenylamino)-1-deoxy-D-ribulose 5-phosphate <=> Indoleglycerol phosphate. 1-(2-Carboxyphenylamino)-1-deoxy-D-ribulose 5-phosphate <=> Indoleglycerol phosphate + CO2 + H2O (R03508, EC 4.1.1.48). Catalysed by indole-3-glycerol phosphate synthase: B5P37_04305.
Step 5: Indoleglycerol phosphate <=> L-Tryptophan. L-Serine + Indoleglycerol phosphate <=> L-Tryptophan + D-Glyceraldehyde 3-phosphate + H2O (R02722, EC 4.2.1.20). Catalysed by tryptophan synthase alpha chain: B5P37_04290; tryptophan synthase beta chain: B5P37_04295.

Reaction sequence 19:
Step 1: L-Methionine <=> S-Adenosyl-L-methionine. Orthophosphate + Diphosphate + S-Adenosyl-L-methionine <=> ATP + L-Methionine + H2O (R00177, EC 2.5.1.6). Catalysed by S-adenosylmethionine synthetase: B5P37_01200.
Step 2: S-Adenosyl-L-methionine <=> S-Adenosyl-L-homocysteine (R10404, EC 2.1.1.-). Catalysed by putative AdoMet-dependent methyltransferase: B5P37_04620.
Step 3: S-Adenosyl-L-homocysteine <=> S-Ribosyl-L-homocysteine. S-Adenosyl-L-homocysteine + H2O <=> S-Ribosyl-L-homocysteine + Adenine (R00194, EC 3.2.2.9). Catalysed by adenosylhomocysteine nucleosidase: B5P37_00350.
Step 4: S-Ribosyl-L-homocysteine <=> L-Homocysteine. S-Ribosyl-L-homocysteine <=> (S)-4,5-Dihydroxypentane-2,3-dione + L-Homocysteine (R01291, EC 4.4.1.21). Catalysed by S-ribosylhomocysteine lyase: B5P37_02690.
Step 5: L-Homocysteine <=> L-Cystathionine. O-Acetyl-L-serine + L-Homocysteine <=> L-Cystathionine + Acetate (R10305, EC 2.5.1.134). Catalysed by cystathionine beta-synthase (O-acetyl-L-serine): B5P37_06595.
Step 6: L-Cystathionine <=> L-Cysteine. L-Cystathionine + H2O <=> L-Cysteine + Ammonia + 2-Oxobutanoate (R01001, EC 4.4.1.1). Catalysed by cystathionine gamma-lyase / homocysteine desulfhydrase: B5P37_06600.

Reaction sequence 20:
Step 1: IMP <=> Xanthosine 5'-phosphate. IMP + NAD+ + H2O <=> Xanthosine 5'-phosphate + NADH + H+ (R01130, EC 1.1.1.205). Catalysed by IMP dehydrogenase: B5P37_06295.
Step 2: Xanthosine 5'-phosphate <=> GMP. ATP + Xanthosine 5'-phosphate + Ammonia <=> AMP + Diphosphate + GMP (R01230, EC 6.3.5.2). Catalysed by GMP synthase (glutamine-hydrolysing): B5P37_06300. Alternatively: ATP + Xanthosine 5'-phosphate + L-Glutamine + H2O <=> AMP + Diphosphate + GMP + L-Glutamate (R01231, EC 6.3.5.2). Catalysed by GMP synthase (glutamine-hydrolysing): B5P37_06300.
Step 3: GMP <=> GDP. ATP + GMP <=> ADP + GDP (R00332, EC 2.7.4.8). Catalysed by guanylate kinase: B5P37_10130.
Step 4: GDP <=> GTP. ATP + GDP <=> ADP + GTP (R00330, EC 2.7.4.6). Catalysed by nucleoside-diphosphate kinase: B5P37_11400.

Reaction sequence 21:
Step 1: UMP <=> UDP. ATP + UMP <=> ADP + UDP (R00158, EC 2.7.4.22). Catalysed by uridylate kinase: B5P37_10440.
Step 2: UDP <=> UTP. ATP + UDP <=> ADP + UTP (R00156, EC 2.7.4.6). Catalysed by nucleoside-diphosphate kinase: B5P37_11400.
Step 3: UTP <=> CTP. ATP + UTP + Ammonia <=> ADP + Orthophosphate + CTP (R00571, EC 6.3.4.2). Catalysed by CTP synthase: B5P37_02650. Alternatively: ATP + UTP + L-Glutamine + H2O <=> ADP + Orthophosphate + CTP + L-Glutamate (R00573, EC 6.3.4.2). Catalysed by CTP synthase: B5P37_02650.
Step 4: CTP <=> CDP. ATP + CDP <=> ADP + CTP (R00570, EC 2.7.4.6). Catalysed by nucleoside-diphosphate kinase: B5P37_11400.

Reaction sequence 22:
Step 1: L-Aspartate <=> Iminoaspartate. L-Aspartate + Oxygen <=> Iminoaspartate + Hydrogen peroxide (R00481, EC 1.4.3.16). Catalysed by L-aspartate oxidase: B5P37_05725.
Step 2: Iminoaspartate <=> Quinolinate. Quinolinate + 2 H2O + Orthophosphate <=> Iminoaspartate + Glycerone phosphate (R04292, EC 2.5.1.72). Catalysed by quinolinate synthase: B5P37_05735.
Step 3: Quinolinate <=> Nicotinate D-ribonucleotide. Nicotinate D-ribonucleotide + Diphosphate + CO2 <=> Quinolinate + 5-Phospho-alpha-D-ribose 1-diphosphate (R03348, EC 2.4.2.19). Catalysed by nicotinate-nucleotide pyrophosphorylase (carboxylating): B5P37_05730.
Step 4: Nicotinate D-ribonucleotide <=> Deamino-NAD+. ATP + Nicotinate D-ribonucleotide <=> Diphosphate + Deamino-NAD+ (R03005, EC 2.7.7.18). Catalysed by nicotinate-nucleotide adenylyltransferase: B5P37_00325.
Step 5: Deamino-NAD+ <=> NAD+. ATP + Deamino-NAD+ + Ammonia <=> AMP + Diphosphate + NAD+ (R00189, EC 6.3.1.5). Catalysed by NAD+ synthase: B5P37_02015.

Reaction sequence 23:
Step 1: L-Valine <=> 3-Methyl-2-oxobutanoic acid. Reaction R01214 (B5P37_07190), as in step 5 of reaction sequence 5.
Step 2: 3-Methyl-2-oxobutanoic acid <=> 2-Dehydropantoate. 5,10-Methylenetetrahydrofolate + 3-Methyl-2-oxobutanoic acid + H2O <=> Tetrahydrofolate + 2-Dehydropantoate (R01226, EC 2.1.2.11). Catalysed by 3-methyl-2-oxobutanoate hydroxymethyltransferase: B5P37_06480.
Step 3: 2-Dehydropantoate <=> (R)-Pantoate. (R)-Pantoate + NADP+ <=> 2-Dehydropantoate + NADPH + H+ (R02472, EC 1.1.1.169). Catalysed by 2-dehydropantoate 2-reductase: B5P37_04935, B5P37_06475, B5P37_07305.
Step 4: New starting compound: L-Aspartate <=> beta-Alanine. L-Aspartate <=> beta-Alanine + CO2 (R00489, EC 4.1.1.11). Catalysed by aspartate 1-decarboxylase: B5P37_06490.
Step 5: (R)-Pantoate + beta-Alanine <=> Pantothenate. ATP + (R)-Pantoate + beta-Alanine <=> AMP + Diphosphate + Pantothenate (R02473, EC 6.3.2.1). Catalysed by pantoate--beta-alanine ligase: B5P37_06485.

Reaction sequence 24:
Step 1: Pantothenate <=> D-4'-Phosphopantothenate. ATP + Pantothenate <=> ADP + D-4'-Phosphopantothenate (R03018, EC 2.7.1.33). Catalysed by type II pantothenate kinase: B5P37_02670.
Step 2: D-4'-Phosphopantothenate <=> (R)-4'-Phosphopantothenoyl-L-cysteine. CTP + D-4'-Phosphopantothenate + L-Cysteine <=> CMP + Diphosphate + (R)-4'-Phosphopantothenoyl-L-cysteine (R04231, EC 6.3.2.5). Catalysed by phosphopantothenoylcysteine decarboxylase / phosphopantothenate---cysteine ligase: B5P37_10185.
Step 3: (R)-4'-Phosphopantothenoyl-L-cysteine <=> Pantetheine 4'-phosphate. (R)-4'-Phosphopantothenoyl-L-cysteine <=> Pantetheine 4'-phosphate + CO2 (R03269, EC 4.1.1.36). Catalysed by phosphopantothenoylcysteine decarboxylase / phosphopantothenate---cysteine ligase: B5P37_10185.
Step 4: Pantetheine 4'-phosphate <=> Dephospho-CoA. ATP + Pantetheine 4'-phosphate <=> Diphosphate + Dephospho-CoA (R03035, EC 2.7.7.3). Catalysed by pantetheine-phosphate adenylyltransferase: B5P37_09690.
Step 5: Dephospho-CoA <=> CoA. ATP + Dephospho-CoA <=> ADP + CoA (R00130, EC 2.7.1.24). Catalysed by dephospho-CoA kinase: B5P37_00730.

Reaction sequence 25:
Step 1: Pimeloyl-[acyl-carrier protein] <=> 8-Amino-7-oxononanoate. Pimeloyl-[acyl-carrier protein] + L-Alanine <=> 8-Amino-7-oxononanoate + Acyl-carrier protein + CO2 (R10124, EC 2.3.1.47). Catalysed by 8-amino-7-oxononanoate synthase: B5P37_05425.
Step 2: New starting compound: Pimeloyl-CoA <=> 8-Amino-7-oxononanoate. Pimeloyl-CoA + L-Alanine <=> 8-Amino-7-oxononanoate + CoA + CO2 (R03210, EC 2.3.1.47). Catalysed by 8-amino-7-oxononanoate synthase: B5P37_05425.
Step 3: 8-Amino-7-oxononanoate <=> 7,8-Diaminononanoate. S-Adenosyl-L-methionine + 8-Amino-7-oxononanoate <=> S-Adenosyl-4-methylthio-2-oxobutanoate + 7,8-Diaminononanoate (R03231, EC 2.6.1.62). Catalysed by adenosylmethionine---8-amino-7-oxononanoate aminotransferase: B5P37_05430.
Step 4: 7,8-Diaminononanoate <=> Dethiobiotin. ATP + 7,8-Diaminononanoate + CO2 <=> ADP + Orthophosphate + Dethiobiotin (R03182, EC 6.3.3.3). Catalysed by dethiobiotin synthetase: B5P37_05435.
Step 5: Dethiobiotin <=> Biotin. Dethiobiotin + Sulfur donor + 2 S-Adenosyl-L-methionine + 2 e- + 2 H+ <=> Biotin + 2 L-Methionine + 2 5'-Deoxyadenosine (R01078, EC 2.8.1.6). Catalysed by biotin synthase: B5P37_06215.

Reaction sequence 26:
Step 1: Ascorbate <=> L-Ascorbate 6-phosphate. Protein N(pi)-phospho-L-histidine + Ascorbate <=> Protein histidine + L-Ascorbate 6-phosphate (R07671, EC 2.7.1.194). Catalysed by ascorbate PTS system EIIA or EIIAB component: B5P37_01255, B5P37_05025; ascorbate PTS system EIIB component: B5P37_01260, B5P37_05020; ascorbate PTS system EIIC component: B5P37_01265, B5P37_05015.
Step 2: L-Ascorbate 6-phosphate <=> 3-Dehydro-L-gulonate 6-phosphate. L-Ascorbate 6-phosphate + H2O <=> 3-Dehydro-L-gulonate 6-phosphate (R07677, EC 3.1.1.-). Catalysed by L-ascorbate 6-phosphate lactonase: B5P37_01270.
Step 3: 3-Dehydro-L-gulonate 6-phosphate <=> L-Xylulose 5-phosphate. 3-Dehydro-L-gulonate 6-phosphate + H+ <=> L-Xylulose 5-phosphate + CO2 (R07125, EC 4.1.1.85). Catalysed by 3-dehydro-L-gulonate-6-phosphate decarboxylase: ulaD (B5P37_01250).
Step 4: L-Xylulose 5-phosphate <=> L-Ribulose 5-phosphate. L-Ribulose 5-phosphate <=> L-Xylulose 5-phosphate (R03244, EC 5.1.3.22). Catalysed by L-ribulose-5-phosphate 3-epimerase: B5P37_01245.
Step 5: L-Ribulose 5-phosphate <=> D-Xylulose 5-phosphate (R05850, EC 5.1.3.4). Catalysed by L-ribulose-5-phosphate 4-epimerase: araD (B5P37_01240).

Reaction sequence 27:
Step 1: GTP <=> (8S)-3',8-Cyclo-7,8-dihydroguanosine 5'-triphosphate. GTP + S-Adenosyl-L-methionine + Reduced acceptor <=> (8S)-3',8-Cyclo-7,8-dihydroguanosine 5'-triphosphate + 5'-Deoxyadenosine + L-Methionine + Acceptor (R09394, EC 4.1.99.22). Catalysed by GTP 3',8-cyclase: B5P37_03400.
Step 2: (8S)-3',8-Cyclo-7,8-dihydroguanosine 5'-triphosphate <=> Precursor Z. (8S)-3',8-Cyclo-7,8-dihydroguanosine 5'-triphosphate + H2O <=> Precursor Z + Diphosphate (R11372, EC 4.6.1.17). Catalysed by cyclic pyranopterin monophosphate synthase: B5P37_03430.
Step 3: Precursor Z <=> Molybdopterin. Precursor Z + 2 Thiocarboxy-[sulfur-carrier protein] <=> Molybdopterin + 2 Sulfur-carrier protein (R09395, EC 2.8.1.12). Catalysed by molybdopterin synthase catalytic subunit: B5P37_03415.
Step 4: Molybdopterin <=> Adenylated molybdopterin. ATP + Molybdopterin <=> Diphosphate + Adenylated molybdopterin (R09726, EC 2.7.7.75). Catalysed by molybdopterin adenylyltransferase: B5P37_03435.
Step 5: Adenylated molybdopterin <=> Molybdoenzyme molybdenum cofactor. Adenylated molybdopterin + Molybdate <=> Molybdoenzyme molybdenum cofactor + AMP + H2O (R09735, EC 2.10.1.1). Catalysed by molybdopterin molybdotransferase: B5P37_03425.

Reaction sequence 28:
Step 1: IMP <=> N6-(1,2-Dicarboxyethyl)-AMP. GTP + IMP + L-Aspartate <=> GDP + Orthophosphate + N6-(1,2-Dicarboxyethyl)-AMP (R01135, EC 6.3.4.4). Catalysed by adenylosuccinate synthase: B5P37_05880.
Step 2: N6-(1,2-Dicarboxyethyl)-AMP <=> AMP. N6-(1,2-Dicarboxyethyl)-AMP <=> Fumarate + AMP (R01083, EC 4.3.2.2). Catalysed by adenylosuccinate lyase: B5P37_02000.
Step 3: AMP <=> ADP. ATP + AMP <=> 2 ADP (R00127, EC 2.7.4.3). Catalysed by adenylate kinase: B5P37_03220.
Step 4: ADP <=> ATP. ATP + NDP <=> ADP + Nucleoside triphosphate (R00331, EC 2.7.4.6). Catalysed by nucleoside-diphosphate kinase: B5P37_11400.

Reaction sequence 29:
Step 1: Tetrahydrofolate <=> 5,10-Methylenetetrahydrofolate. 5,10-Methylenetetrahydrofolate + Glycine + H2O <=> Tetrahydrofolate + L-Serine (R00945, EC 2.1.2.1). Catalysed by glycine hydroxymethyltransferase: B5P37_02575.
Step 2: 5,10-Methylenetetrahydrofolate <=> 5,10-Methenyltetrahydrofolate. 5,10-Methylenetetrahydrofolate + NADP+ <=> 5,10-Methenyltetrahydrofolate + NADPH (R01220, EC 1.5.1.5). Catalysed by methylenetetrahydrofolate dehydrogenase (NADP+) / methenyltetrahydrofolate cyclohydrolase: B5P37_09385.
Step 3: 5,10-Methenyltetrahydrofolate <=> 10-Formyltetrahydrofolate. 5,10-Methenyltetrahydrofolate + H2O <=> 10-Formyltetrahydrofolate + H+ (R01655, EC 3.5.4.9). Catalysed by methylenetetrahydrofolate dehydrogenase (NADP+) / methenyltetrahydrofolate cyclohydrolase: B5P37_09385.
Step 4: 10-Formyltetrahydrofolate <=> Tetrahydrofolate. Tetrahydrofolate + Formate + ATP <=> ADP + Orthophosphate + 10-Formyltetrahydrofolate (R00943, EC 6.3.4.3). Catalysed by formate--tetrahydrofolate ligase: B5P37_00945.

Reaction sequence 30:
Step 1: Glycine + Lipoylprotein <=> [Protein]-S8-aminomethyldihydrolipoyllysine + CO2 (R03425, EC 1.4.4.2). Catalysed by glycine cleavage system P protein (glycine dehydrogenase) subunit 1: B5P37_11725; glycine cleavage system P protein (glycine dehydrogenase) subunit 2: B5P37_11720.
Step 2: [Protein]-S8-aminomethyldihydrolipoyllysine + Tetrahydrofolate <=> Dihydrolipoylprotein + 5,10-Methylenetetrahydrofolate + Ammonia (R04125, EC 2.1.2.10). Catalysed by glycine cleavage system T protein (aminomethyltransferase): B5P37_00010.
Step 3: Dihydrolipoylprotein <=> Lipoylprotein. Dihydrolipoylprotein + NAD+ <=> Lipoylprotein + NADH + H+ (R03815, EC 1.8.1.4). Catalysed by dihydrolipoyl dehydrogenase: B5P37_05650, B5P37_09545, B5P37_11615.
Step 4: From the substrate of step 2: Glycine + Tetrahydrofolate <=> Ammonia + 5,10-Methylenetetrahydrofolate. Glycine + Tetrahydrofolate + NAD+ <=> 5,10-Methylenetetrahydrofolate + Ammonia + CO2 + NADH + H+ (R01221, EC 1.4.1.27). Catalysed by glycine cleavage system P protein (glycine dehydrogenase) subunit 1: B5P37_11725; glycine cleavage system P protein (glycine dehydrogenase) subunit 2: B5P37_11720; dihydrolipoyl dehydrogenase: B5P37_05650, B5P37_09545, B5P37_11615; glycine cleavage system T protein (aminomethyltransferase): B5P37_00010; glycine cleavage system H protein: B5P37_08475.

Reaction sequence 31:
Step 1: D-Galactose <=> alpha-D-Galactose (R10619, EC 5.1.3.3). Catalysed by aldose 1-epimerase: B5P37_03785.
Step 2: alpha-D-Galactose <=> alpha-D-Galactose 1-phosphate. ATP + alpha-D-Galactose <=> ADP + alpha-D-Galactose 1-phosphate (R01092, EC 2.7.1.6). Catalysed by galactokinase: B5P37_03470.
Step 3: alpha-D-Galactose 1-phosphate + UDP-glucose <=> UDP-alpha-D-galactose + D-Glucose 1-phosphate. UDP-glucose + alpha-D-Galactose 1-phosphate <=> D-Glucose 1-phosphate + UDP-alpha-D-galactose (R00955, EC 2.7.7.12). Catalysed by UDPglucose--hexose-1-phosphate uridylyltransferase: B5P37_03460.
Step 4: UDP-alpha-D-galactose <=> UDP-glucose. UDP-glucose <=> UDP-alpha-D-galactose (R00291, EC 5.1.3.2). Catalysed by UDP-glucose 4-epimerase: B5P37_03465, B5P37_04580.

Reaction sequence 32:
Step 1: 3-Methyl-2-oxobutanoic acid + Acetyl-CoA <=> alpha-Isopropylmalate. alpha-Isopropylmalate + CoA <=> Acetyl-CoA + 3-Methyl-2-oxobutanoic acid + H2O (R01213, EC 2.3.3.13). Catalysed by 2-isopropylmalate synthase: B5P37_02275.
Step 2: alpha-Isopropylmalate => (2R,3S)-3-Isopropylmalate. alpha-Isopropylmalate <=> 2-Isopropylmaleate + H2O (R03968, EC 4.2.1.33). Catalysed by 3-isopropylmalate/(R)-2-methylmalate dehydratase large subunit: B5P37_02285; 3-isopropylmalate/(R)-2-methylmalate dehydratase small subunit: B5P37_02290. Then: (2R,3S)-3-Isopropylmalate <=> 2-Isopropylmaleate + H2O (R04001, EC 4.2.1.33). Catalysed by 3-isopropylmalate/(R)-2-methylmalate dehydratase large subunit: B5P37_02285; 3-isopropylmalate/(R)-2-methylmalate dehydratase small subunit: B5P37_02290.
Step 3: (2R,3S)-3-Isopropylmalate <=> 4-Methyl-2-oxopentanoate. (2R,3S)-3-Isopropylmalate + NAD+ <=> (2S)-2-Isopropyl-3-oxosuccinate + NADH + H+ (R04426, EC 1.1.1.85). Catalysed by 3-isopropylmalate dehydrogenase: B5P37_02280. Then: 4-Methyl-2-oxopentanoate + CO2 <=> (2S)-2-Isopropyl-3-oxosuccinate (R01652). Non-enzymatic.

Reaction sequence 33:
Step 1: L-Ornithine <=> L-Glutamate 5-semialdehyde. L-Ornithine + 2-Oxoglutarate <=> L-Glutamate 5-semialdehyde + L-Glutamate (R00667, EC 2.6.1.13). Catalysed by ornithine--oxo-acid transaminase: B5P37_08775.
Step 2: L-Glutamate 5-semialdehyde <=> (S)-1-Pyrroline-5-carboxylate. L-Glutamate 5-semialdehyde <=> (S)-1-Pyrroline-5-carboxylate + H2O (R03314). Non-enzymatic.
Step 3: (S)-1-Pyrroline-5-carboxylate <=> L-Proline. L-Proline + NAD+ <=> (S)-1-Pyrroline-5-carboxylate + NADH + H+ (R01248, EC 1.5.1.2). Catalysed by pyrroline-5-carboxylate reductase: B5P37_11555. Alternatively: L-Proline + NADP+ <=> (S)-1-Pyrroline-5-carboxylate + NADPH + H+ (R01251, EC 1.5.1.2). Catalysed by pyrroline-5-carboxylate reductase: B5P37_11555.
Step 4: L-Proline <=> (S)-1-Pyrroline-5-carboxylate. L-Proline + Quinone <=> (S)-1-Pyrroline-5-carboxylate + Hydroquinone (R01253, EC 1.5.5.2). Catalysed by proline dehydrogenase: B5P37_01115.

Reaction sequence 34:
Step 1: 5-(2-Hydroxyethyl)-4-methylthiazole <=> 4-Methyl-5-(2-phosphooxyethyl)thiazole. ATP + 5-(2-Hydroxyethyl)-4-methylthiazole <=> ADP + 4-Methyl-5-(2-phosphooxyethyl)thiazole (R04448, EC 2.7.1.50). Catalysed by hydroxyethylthiazole kinase: B5P37_02475.

Name of this pathway: Metabolic pathways - Staphylococcus lutrae
KEGG pathway slz01100
